Arginine and proline metabolism in Staphylococcus aureus
Subsystem of 1280.0 (lanl/friendlyNets), a genome-scale metabolic model of Staphylococcus aureus. It holds 22 reactions and 31 genes.
The model file names no subsystems; reactions are grouped by the subsystem or pathway that their identifiers have in BiGG, VMH, KEGG or MetaCyc, so a group may be only a fragment of its pathway.

1. L-Arginine iminohydrolase (rxn00395_c0), EC 3.5.3.6
   H2O + L-Arginine → Citrulline + NH3  (cytosol)
   Genes: WP_000129411.1

2. Proline dehydrogenase (rxn09188_c0), EC 1.5.99.8
   FAD + L-Proline ⇌ 1-Pyrroline-5-carboxylate + FADH2  (cytosol)
   Genes: WP_001196354.1

3. L-Proline:NADP+ 5-oxidoreductase (rxn00931_c0), EC 1.5.1.2
   NADP + L-Proline ⇌ NADPH + 2 H+ + 1-Pyrroline-5-carboxylate  (cytosol)
   Genes: WP_000779748.1

4. L-Proline:NAD+ 5-oxidoreductase (rxn00929_c0), EC 1.5.1.2
   NAD + L-Proline ⇌ NADH + 2 H+ + 1-Pyrroline-5-carboxylate  (cytosol)
   Genes: WP_000779748.1

5. 4-Guanidinobutanamide amidohydrolase (rxn02275_c0), EC 3.5.1.4
   4-Guanidinobutanamide + H2O → 4-Guanidinobutanoate + NH3  (cytosol)
   Genes: WP_000867960.1

6. L-arginine carboxy-lyase (agmatine-forming) (rxn00405_c0), EC 4.1.1.19
   L-Arginine + H+ → Agmatine + CO2  (cytosol)
   Genes: WP_000812832.1

7. L-Arginine amidinohydrolase (rxn00394_c0), EC 3.5.3.1
   H2O + L-Arginine → Ornithine + Urea  (cytosol)
   Genes: WP_000167867.1

8. N2-Acetyl-L-ornithine:L-glutamate N-acetyltransferase (rxn01636_c0), EC 2.3.1.35
   N-Acetylornithine + L-Glutamate ⇌ Ornithine + N-Acetyl-L-glutamate  (cytosol)
   Genes: WP_000682611.1

9. L-Ornithine:2-oxo-acid aminotransferase (rxn00467_c0), EC 2.6.1.13
   2-Oxoglutarate + Ornithine ⇌ L-Glutamate5-semialdehyde + L-Glutamate  (cytosol)
   Genes: WP_001084436.1

10. Acetyl-CoA:L-glutamate N-acetyltransferase (rxn00192_c0), EC 2.3.1.1
   Acetyl-CoA + L-Glutamate → N-Acetyl-L-glutamate + CoA + H+  (cytosol)
   Genes: WP_000682611.1 or WP_000996735.1 or WP_001167828.1 or WP_000621927.1 or WP_001836324.1 or WP_000940134.1 or WP_000620194.1 or WP_000244278.1 or WP_000638613.1 or WP_000183669.1 or WP_000067115.1

11. ATP:N-acetyl-L-glutamate 5-phosphotransferase (rxn01917_c0), EC 2.7.2.8
   ATP + N-Acetyl-L-glutamate ⇌ n-acetylglutamyl-phosphate + ADP  (cytosol)
   Genes: WP_000668894.1

12. N-acetyl-L-glutamate-5-semialdehyde:NADP+ 5-oxidoreductase (phosphrylating) (rxn02465_c0), EC 1.2.1.38
   NADPH + H+ + n-acetylglutamyl-phosphate → 2-Acetamido-5-oxopentanoate + NADP + Phosphate  (cytosol)
   Genes: WP_000598483.1 or WP_001550030.1

13. N2-Acetyl-L-ornithine:2-oxoglutarate aminotransferase (rxn01637_c0), EC 2.6.1.11
   L-Glutamate + 2-Acetamido-5-oxopentanoate → 2-Oxoglutarate + N-Acetylornithine  (cytosol)

14. L-Glutamate 5-semialdehyde:NAD+ oxidoreductase (rxn00183_c0), EC 1.2.1.88, 1.5.1.12
   H2O + NAD + L-Glutamate5-semialdehyde → NADH + L-Glutamate + 2 H+  (cytosol)
   Genes: WP_000259692.1

15. L-glutamate 5-semialdehyde dehydratase (spontaneous) (rxn02374_c0)
   L-Glutamate5-semialdehyde → H2O + H+ + 1-Pyrroline-5-carboxylate  (cytosol)

16. Carbamoyl-phosphate:L-ornithine carbamoyltransferase (rxn01019_c0), EC 2.1.3.3
   Ornithine + Carbamoylphosphate → Phosphate + H+ + Citrulline  (cytosol)
   Genes: WP_000793605.1 or WP_000136166.1

17. 4-Aminobutyraldehyde:NAD+ oxidoreductase (rxn01459_c0), EC 1.2.1.3
   4-Aminobutanal + H2O + NADP → GABA + NADPH + 2 H+  (cytosol)
   Genes: WP_001206093.1 or WP_001021214.1

18. 4-aminobutanal:NAD+ 1-oxidoreductase (rxn01851_c0), EC 1.2.1.-, 1.2.1.19, 1.2.1.3
   H2O + NAD + 4-Aminobutanal → NADH + 2 H+ + GABA  (cytosol)
   Genes: WP_001206093.1 or WP_001021214.1

19. Urea-1-carboxylate amidohydrolase (rxn00002_c0), EC 3.5.1.54
   Allophanate + H2O + 3 H+ → 2 CO2 + 2 NH3  (cytosol)
   Genes: (WP_000383180.1 or WP_000708692.1) and (WP_000022323.1 or WP_000023316.1)

20. L-Arginine,NADPH:oxygen oxidoreductase (N-(omega)-hydroxyarginine-forming) (rxn00400_c0), EC 1.14.13.39
   NADPH + O2 + L-Arginine + H+ → H2O + NADP + N-(omega)-Hydroxyarginine  (cytosol)
   Genes: WP_000897635.1

21. carboxyspermidine:NADP+ oxidoreductase (rxn15947_c0), EC 1.5.1.-, 1.5.1.43
   NADPH + H+ + Putrescine + L-Aspartate4-semialdehyde → H2O + NADP + (2S)-2-amino-5-[(3-aminopropyl)amino]pentanoate  (cytosol)

22. carboxyspermidine carboxy-lyase (spermidine-forming) (rxn15949_c0), EC 4.1.1.-, 4.1.1.96
   (2S)-2-amino-5-[(3-aminopropyl)amino]pentanoate + H+ → CO2 + Spermidine  (cytosol)